Path2Models BMID000000140515: Thiamine metabolism
Organism: Clostridium perfringens (strain ATCC 13124 / NCTC 8237 / Type A)
15 reactions and 17 genes.
The model assigns no subsystems; reactions are grouped by the KEGG pathway of their KEGG reaction, so a group may be only a fragment of its pathway. Arrows are two-way because the pipeline did not curate directions.

- Thiamin triphosphate + ADP ⇌ ATP + Thiamine diphosphate in the intracellular. ATP:thiamine-diphosphate phosphotransferase (EC 2.7.4.15, 2.7.6.2), encoded by CPF_1988.
- H(+) + AMP + Thiamine diphosphate ⇌ ATP + Thiamine in the intracellular. ATP:thiamine diphosphotransferase (EC 2.7.6.2), encoded by CPF_1988.
- H2O + Thiamine ⇌ H(+) + 4-amino-5-hydroxymethyl-2-methylpyrimidine + 5-(2-hydroxyethyl)-4-methylthiazole in the intracellular. Thiamin hydrolase (EC 3.5.99.2), encoded by CPF_2870.
- 4-amino-5-hydroxymethyl-2-methylpyrimidine ⇌ 5-amino-1-(5-phosphonato-D-ribosyl)imidazol-3-ium in the intracellular. R03472, encoded by CPF_0670.
- H(+) + ADP + 4-amino-2-methyl-5-phosphonatomethylpyrimidine(2-) ⇌ ATP + 4-amino-5-hydroxymethyl-2-methylpyrimidine in the intracellular. ATP:4-amino-5-hydroxymethyl-2-methylpyrimidine 5-phosphotransferase (EC 2.7.1.49), encoded by CPF_1545 or MetaCyc_GHAW_1563_MONOMER.
- H(+) + ADP + 4-methyl-5-(2-phosphonatooxyethyl)thiazole(2-) ⇌ ATP + 5-(2-hydroxyethyl)-4-methylthiazole in the intracellular. ATP:4-methyl-5-(2-hydroxyethyl)-thiazole 2-phosphotransferase (EC 2.7.1.50), encoded by CPF_1544 or MetaCyc_GHAW_1562_MONOMER.
- Thiamin triphosphate + H2O ⇌ H(+) + Thiamine diphosphate + phosphate in the intracellular. Thiamin-triphosphate phosphohydrolase (EC 3.6.1.28), encoded by CPF_1988.
- ATP + thiamine(1+) monophosphate(2-) ⇌ ADP + Thiamine diphosphate in the intracellular. ATP:thiamin-phosphate phosphotransferase (EC 2.7.4.16), no gene assigned.
- L-cysteine zwitterion + [Enzyme]-cysteine ⇌ L-alanine zwitterion + [Enzyme]-S-sulfanylcysteine in the intracellular. L-cysteine:[ThiI] sulfurtransferase (EC 2.8.1.7), encoded by CPF_1667 or CPF_2039.
- [Enzyme]-S-sulfanylcysteine + C15813 ⇌ C15814 in the intracellular. R07461, encoded by CPF_1666.
- 2-Methyl-4-amino-5-hydroxymethylpyrimidine diphosphate + ADP ⇌ ATP + 4-amino-2-methyl-5-phosphonatomethylpyrimidine(2-) in the intracellular. ATP:4-amino-2-methyl-5-phosphomethylpyrimidine phosphotransferase (EC 2.7.4.7), encoded by CPF_1545 or MetaCyc_GHAW_1563_MONOMER.
- H(+) + 2-Methyl-4-amino-5-hydroxymethylpyrimidine diphosphate + 4-methyl-5-(2-phosphonatooxyethyl)thiazole(2-) ⇌ diphosphate(3-) + thiamine(1+) monophosphate(2-) in the intracellular. 2-methyl-4-amino-5-hydroxymethylpyrimidine-diphosphate:4-methyl-5-(2-phosphoethyl)-thiazole 2-methyl-4-aminopyridine-5-methenyltransferase (EC 2.5.1.3), encoded by CPF_1543 or CPF_1852 or MetaCyc_GHAW_1868_MONOMER or MetaCyc_GHAW_1561_MONOMER.
- diphosphate(3-) + C15813 ⇌ C15810 + ATP in the intracellular. ATP:[ThiS] adenylyltransferase (EC 2.7.7.73), encoded by CPF_1855.
- H(+) + pyruvate + D-glyceraldehyde 3-phosphate ⇌ CO(2) + 1-deoxy-D-xylulose 5-phosphate(2-) in the intracellular. 1-Deoxy-D-xylulose-5-phosphate pyruvate-lyase (carboxylating) (EC 2.2.1.7), encoded by CPF_2073 or MetaCyc_GHAW_2087_MONOMER.
- 2-(2-carboxy-4-methylthiazol-5-yl)ethyl phosphate ⇌ (R,Z)- 2-(2-carboxy-4-methylthiazol-5(2H)-ylidene)ethyl phosphate in the intracellular. 2-(2-carboxy-4-methylthiazol-5-yl)ethyl phosphate isomerase (EC 5.3.99.10), encoded by MetaCyc_GHAW_1868_MONOMER.